Lactobacillus plantarum strain Nizo2262 (Tjmoutinho/Lactobacillus): Glutathione metabolism
Organism: Lactiplantibacillus plantarum
5 reactions and 5 genes.
The model file names no subsystems; reactions are grouped by the subsystem or pathway that their identifiers have in BiGG, VMH, KEGG or MetaCyc, so a group may be only a fragment of its pathway.

reaction | equation | compartment | EC | gene rule | PMID
L-cysteinylglycine dipeptidase | H2O + Cys-Gly ⇌ Glycine + L-Cysteine | cytosol | 3.4.11.1, 3.4.11.2, 3.4.11.23 | 1590_._236_._peg_._249 or 1590_._236_._peg_._1381 | -
gamma-L-Glutamyl-L-cysteine:glycine ligase (ADP-forming) | ATP + Glycine + gamma-Glutamylcysteine → ADP + Phosphate + GSH + H+ | cytosol | 6.3.2.3 | 1590_._236_._peg_._1533 | -
Glutathione:hydrogen-peroxide oxidoreductase | H2O2 + 2 GSH → 2 H2O + Oxidized glutathione | cytosol | 1.11.1.9 | 1590_._236_._peg_._282 or 1590_._236_._peg_._282 | -
Thiosulfate:thiol sulfurtransferase | 2 GSH + H2S2O3 ⇌ H+ + Sulfite + Oxidized glutathione + H2S | cytosol | 2.8.1.3 | 1590_._236_._peg_._675 | -
L-Glutamate:L-cysteine gamma-ligase (ADP-forming) | ATP + L-Glutamate + L-Cysteine → ADP + Phosphate + H+ + gamma-Glutamylcysteine | cytosol | 6.3.2.2 | 1590_._236_._peg_._1533 | -